# 1,6-Anhydro-N-acetylmuramic Acid Recycling (SMP0677582)

Organism: Pseudomonas stutzeri
Category: Metabolite Pathway / Metabolic
Propagated by homology from SMP0002076

## Summary
Most bacteria, including Escherichia coli, are composed of murein which protects and stabilizes the cell wall. Over half of the murein is broken down by Escherichia coli and recycled for the next generation. The main muropeptide is GlcNAc-anhydro-N-acetylmuramic acid (anhMurNAc)-l-Ala-γ-d-Glu-meso-Dap-d-Ala which enters the cytoplasm by AmpG protein. The peptide is then released from the muropeptide. 1,6-Anhydro-N-acetylmuramic acid (anhMurNAc) is recycled by its conversion to N-acetylglucosamine-phosphate (GlcNAc-P). The sugar is phosphorylated by anhydro-N-acetylmuramic acid kinase (AnmK) to produce MurNAc-P. Etherase cleaves MurNAc-P to produce N-acetyl-D-glucosamine 6-phosphate. The product can undergo further degradation or be recycled into peptidoglycan monomers. The pathway's final product is a peptidoglycan biosynthesis precursor, UDP-N-acetyl-α-D-muramate. The enzyme muropeptide ligase (mpl), attaches the recovered Ala-Glu-DAP tripeptide to the precursor UDP-N-acetyl-α-D-muramate to return to the peptide to the peptidoglycan biosynthetic pathway to synthesize the cell wall.